A KEGG organism pathway
Organism: Pedobacter sp. D749 (Prokaryotes > Bacteria > Bacteroidota > Pedobacter)
Projected from a reference pathway through KEGG orthologs, so not all of it need apply to this organism.
Only part of this genome's gene assignments is listed here.

Genes
ligA (KYH19_01920): DNA ligase (NAD+) [K01972; EC 6.5.1.2]
polA (KYH19_21795): DNA polymerase I [K02335; EC 2.7.7.7]
KYH19_12410: UvrD-helicase domain-containing protein [K03657; EC 5.6.2.4]
uvrA (KYH19_00725): excinuclease ABC subunit A [K03701]
uvrA (KYH19_23775): excinuclease ABC subunit A [K03701]
uvrB (KYH19_22000): excinuclease ABC subunit B [K03702]
uvrC (KYH19_17285): excinuclease ABC subunit C [K03703]
mfd (KYH19_20495): transcription-repair coupling factor (superfamily II helicase) [K03723; EC 5.6.2.4]

Name of this pathway: Nucleotide excision repair - Pedobacter sp. D749
KEGG pathway pev03420
Class: Genetic Information Processing > Replication and repair
